Fatty acid biosynthesis in Bacillus amyloliquefaciens DSM 7 = ATCC 23350
Subsystem of KBase model GCF_000196735.1, a genome-scale metabolic model of Bacillus amyloliquefaciens DSM 7 = ATCC 23350. It holds 35 reactions and 26 genes.
The model file names no subsystems; reactions are grouped by the subsystem or pathway that their identifiers have in BiGG, VMH, KEGG or MetaCyc, so a group may be only a fragment of its pathway.

reaction | equation | compartment | EC | gene rule | PMID
Butyryl-[acyl-carrier protein]:malonyl-CoA C-acyltransferase(decarboxylating, oxoacyl- and enoyl-reducing and thioester-hydrolysing) | NADPH + 2 H+ + But-2-enoyl-[acyl-carrier protein] => NADP + Butyryl-ACP | cytosol | 1.3.1.10 | BAMF_RS24865 | -
butyryl-[acyl-carrier protein]:malonyl-[acyl-carrier-protein] C-acyltransferase (decarboxylating) | Butyryl-ACP + Malonyl-acyl-carrierprotein- => CO2 + 3-Oxohexanoyl-[acp] + ACP | cytosol | 2.3.1.179, 2.3.1.180, 2.3.1.41 | BAMF_RS26675 and BAMF_RS26670 and BAMF_RS26195 and BAMF_RS22945 | -
(3R)-3-Hydroxyhexanoyl-[acyl-carrier-protein]:NADP+ oxidoreductase | NADP + D-3-Hydroxyhexanoyl-[acp] <=> NADPH + 3-Oxohexanoyl-[acp] | cytosol | 1.1.1.100, 2.3.1.85, 2.3.1.86 | BAMF_RS35890 and BAMF_RS38835 and BAMF_RS28955 and BAMF_RS38855 and BAMF_RS39040 and BAMF_RS34285 and BAMF_RS30435 and BAMF_RS33000 | -
[Acyl-carrier-protein] acetyltransferase | CoA + H+ + hexadecanoyl-acp <=> Palmitoyl-CoA + ACP | cytosol | - | BAMF_RS29540 and BAMF_RS28950 and BAMF_RS30230 and BAMF_RS29535 and BAMF_RS29545 | -
Malonyl-CoA:[acyl-carrier-protein] S-malonyltransferase | H+ + Malonyl-CoA + ACP <=> CoA + Malonyl-acyl-carrierprotein- | cytosol | 2.3.1.39, 2.3.1.85, 2.3.1.86 | BAMF_RS29540 and BAMF_RS28950 and BAMF_RS30230 and BAMF_RS29535 and BAMF_RS29545 | -
hexanoyl-[acyl-carrier protein]:malonyl-[acyl-carrier-protein] C-acyltransferase (decarboxylating) | H+ + Hexanoyl-ACP + Malonyl-acyl-carrierprotein- => CO2 + 3-oxooctanoyl-acp + ACP | cytosol | 2.3.1.179, 2.3.1.180, 2.3.1.41 | BAMF_RS26675 and BAMF_RS26670 and BAMF_RS26195 and BAMF_RS22945 | -
(3R)-3-Hydroxyoctanoyl-[acyl-carrier-protein]:NADP+ oxidoreductase | NADP + (R)-3-Hydroxyoctanoyl-[acyl-carrier protein] <=> NADPH + H+ + 3-oxooctanoyl-acp | cytosol | 1.1.1.100, 2.3.1.85, 2.3.1.86 | BAMF_RS35890 and BAMF_RS38835 and BAMF_RS28955 and BAMF_RS39040 and BAMF_RS38855 and BAMF_RS34285 and BAMF_RS30435 and BAMF_RS33000 | -
acetyl-CoA:[acyl-carrier-protein] S-acetyltransferase | Acetyl-CoA + ACP <=> CoA + Acetyl-ACP | cytosol | 2.3.1.179, 2.3.1.180, 2.3.1.38 | BAMF_RS26675 and BAMF_RS26670 and BAMF_RS26195 and BAMF_RS22945 | -
Acyl-[acyl-carrier-protein]:malonyl-[acyl-carrier-protein] C-acyltransferase (decarboxylating) | Malonyl-acyl-carrierprotein- + Acetyl-ACP => CO2 + Acetoacetyl-ACP + ACP | cytosol | 2.3.1.179, 2.3.1.180, 2.3.1.41 | BAMF_RS26675 and BAMF_RS26670 and BAMF_RS26195 and BAMF_RS22945 | -
(3R)-3-Hydroxybutanoyl-[acyl-carrier protein]:NADP+ oxidoreductase | NADP + (R)-3-Hydroxybutanoyl-[acyl-carrier protein] <=> NADPH + Acetoacetyl-ACP | cytosol | 1.1.1.100, 2.3.1.85, 2.3.1.86 | BAMF_RS35890 and BAMF_RS38835 and BAMF_RS28955 and BAMF_RS39040 and BAMF_RS38855 and BAMF_RS34285 and BAMF_RS30435 and BAMF_RS33000 | -
Decanoyl-[acyl-carrier protein]:malonyl-[acyl-carrier-protein] C-acyltransferase (decarboxylating) | Decanoyl-ACP + Malonyl-acyl-carrierprotein- => CO2 + 3-oxododecanoyl-acp + ACP | cytosol | 2.3.1.179, 2.3.1.180, 2.3.1.41 | BAMF_RS26675 and BAMF_RS26670 and BAMF_RS26195 and BAMF_RS22945 | -
(3R)-3-Hydroxydodecanoyl-[acyl-carrier-protein]:NADP+ oxidoreductase | NADP + D-3-Hydroxydodecanoyl-[acp] <=> NADPH + 3-oxododecanoyl-acp | cytosol | 1.1.1.100, 2.3.1.85, 2.3.1.86 | BAMF_RS35890 and BAMF_RS38835 and BAMF_RS28955 and BAMF_RS39040 and BAMF_RS38855 and BAMF_RS34285 and BAMF_RS30435 and BAMF_RS33000 | -
dodecanoyl-[acyl-carrier-protein]:malonyl-[acyl-carrier-protein] C-acyltransferase (decarboxylating) | Dodecanoyl-ACP + Malonyl-acyl-carrierprotein- => CO2 + 3-oxotetradecanoyl-acp + ACP | cytosol | 2.3.1.179, 2.3.1.180, 2.3.1.41 | BAMF_RS26675 and BAMF_RS26670 and BAMF_RS26195 and BAMF_RS22945 | -
(3R)-3-Hydroxytetradecanoyl-[acyl-carrier-protein]:NADP+ oxidoreductase | NADP + HMA <=> NADPH + 3-oxotetradecanoyl-acp | cytosol | 1.1.1.100, 2.3.1.85, 2.3.1.86 | BAMF_RS35890 and BAMF_RS38835 and BAMF_RS28955 and BAMF_RS39040 and BAMF_RS38855 and BAMF_RS34285 and BAMF_RS30435 and BAMF_RS33000 | -
Tetradecanoyl-[acyl-carrier protein]:malonyl-[acyl-carrier-protein] C-acyltransferase (decarboxylating) | Myristoyl-ACP + Malonyl-acyl-carrierprotein- => CO2 + 3-oxohexadecanoyl-acp + ACP | cytosol | 2.3.1.179, 2.3.1.180, 2.3.1.41 | BAMF_RS26675 and BAMF_RS26670 and BAMF_RS26195 and BAMF_RS22945 | -
(3R)-3-Hydroxypalmitoyl-[acyl-carrier-protein]:NADP+ oxidoreductase | NADP + R-3-hydroxypalmitoyl-acyl-carrierprotein- <=> NADPH + 3-oxohexadecanoyl-acp | cytosol | 1.1.1.100, 2.3.1.85, 2.3.1.86 | BAMF_RS30435 and BAMF_RS35890 and BAMF_RS38835 and BAMF_RS28955 and BAMF_RS39040 and BAMF_RS38855 and BAMF_RS34285 and BAMF_RS33000 | -
Octanoyl-[acyl-carrier protein]:malonyl-[acyl-carrier-protein] C-acyltransferase (decarboxylating) | Octanoyl-ACP + Malonyl-acyl-carrierprotein- => CO2 + 3-oxodecanoyl-acp + ACP | cytosol | 2.3.1.179, 2.3.1.180, 2.3.1.41 | BAMF_RS26675 and BAMF_RS26670 and BAMF_RS26195 and BAMF_RS22945 | -
(3R)-3-Hydroxydecanoyl-[acyl-carrier-protein]:NADP+ oxidoreductase | NADP + (R)-3-Hydroxydecanoyl-[acyl-carrier protein] <=> NADPH + H+ + 3-oxodecanoyl-acp | cytosol | 1.1.1.100, 2.3.1.85, 2.3.1.86 | BAMF_RS35890 and BAMF_RS38835 and BAMF_RS28955 and BAMF_RS39040 and BAMF_RS38855 and BAMF_RS34285 and BAMF_RS30435 and BAMF_RS33000 | -
biotin-carboxyl-carrier-protein:carbon-dioxide ligase (ADP-forming) | ATP + H2CO3 + Holo-[carboxylase] <=> ADP + Phosphate + H+ + Carboxybiotin-carboxyl-carrier protein | cytosol | 6.3.4.14 | BAMF_RS31370 and BAMF_RS32310 and BAMF_RS32315 | -
Dodecanoyl-[acyl-carrier protein]:malonyl-CoA C-acyltransferase(decarboxylating, oxoacyl- and enoyl-reducing) | NADH + 2 H+ + (2E)-Dodecenoyl-[acp] => NAD + Dodecanoyl-ACP | cytosol | 1.3.1.9, 2.3.1.86 | BAMF_RS26870 | -
Tetradecanoyl-[acyl-carrier protein]:malonyl-CoA C-acyltransferase(decarboxylating, oxoacyl- and enoyl-reducing and thioester-hydrolysing) | NADPH + 2 H+ + (2E)-Tetradecenoyl-[acp] => NADP + Myristoyl-ACP | cytosol | 1.3.1.10, 2.3.1.85 | BAMF_RS24865 | -
Decanoyl-[acyl-carrier protein]:malonyl-CoA C-acyltransferase(decarboxylating, oxoacyl- and enoyl-reducing) | NADH + 2 H+ + (2E)-Decenoyl-[acp] => NAD + Decanoyl-ACP | cytosol | 1.3.1.9, 2.3.1.86 | BAMF_RS26870 | -
Decanoyl-[acyl-carrier protein]:malonyl-CoA C-acyltransferase(decarboxylating, oxoacyl- and enoyl-reducing and thioester-hydrolysing) | NADPH + 2 H+ + (2E)-Decenoyl-[acp] => NADP + Decanoyl-ACP | cytosol | 1.3.1.10, 2.3.1.85 | BAMF_RS24865 | -
Butyryl-[acyl-carrier protein]:malonyl-CoA C-acyltransferase(decarboxylating, oxoacyl- and enoyl-reducing) | NADH + 2 H+ + But-2-enoyl-[acyl-carrier protein] => NAD + Butyryl-ACP | cytosol | 1.3.1.9, 2.3.1.86 | BAMF_RS26870 | -
rxn07579 | NADH + H+ + (2E)-Octadecenoyl-[acp] <=> NAD + Stearoyl-[acyl-carrier protein] | cytosol | 1.3.1.-, 1.3.1.9 | BAMF_RS26870 | -
fatty-acid--CoA ligase (hexadecenoate), peroxisomal | ATP + CoA + hexadecenoate => PPi + AMP + Hexadecenoyl-CoA | cytosol | - | BAMF_RS26230 and BAMF_RS22355 and BAMF_RS30225 and BAMF_RS33915 | -
Hexanoyl-[acyl-carrier protein]:oxoacyl- and enoyl-reducing and thioester-hydrolysing) | NADPH + H+ + (2E)-Hexenoyl-[acp] => NADP + Hexanoyl-ACP | cytosol | 1.3.1.10, 1.3.1.39, 2.3.1.85 | BAMF_RS24865 | -
Octanoyl-[acyl-carrier protein]:malonyl-CoA C-acyltransferase(decarboxylating, oxoacyl- and enoyl-reducing) | NADH + H+ + (2E)-Octenoyl-[acp] => NAD + Octanoyl-ACP | cytosol | 1.3.1.9, 2.3.1.86 | BAMF_RS26870 | -
Palmitate:CoA ligase (AMP-forming) | ATP + CoA + Palmitate => PPi + AMP + H+ + Palmitoyl-CoA | cytosol | 6.2.1.3 | BAMF_RS26230 and BAMF_RS22355 and BAMF_RS30225 and BAMF_RS33915 | -
Hexadecanoyl-[acyl-carrier protein:malonyl-CoA C-acyltransferase(decarboxylating, oxoacyl- and enoyl-reducing and thioester-hydrolysing) | NADPH + H+ + (2E)-Hexadecenoyl-[acp] => NADP + hexadecanoyl-acp | cytosol | 1.3.1.10, 2.3.1.85 | BAMF_RS24865 | -
Dodecanoyl-[acyl-carrier protein]: malonyl-CoA C-acyltransferase(decarboxylating, oxoacyl- and enoyl-reducing and thioester-hydrolysing) | NADPH + 2 H+ + (2E)-Dodecenoyl-[acp] => NADP + Dodecanoyl-ACP | cytosol | 1.3.1.10, 1.3.1.39, 2.3.1.85 | BAMF_RS24865 | -
Hexadecanoyl-[acyl-carrier protein]:malonyl-CoA C-acyltransferase(decarboxylating, oxoacyl- and enoyl-reducing) | NADH + H+ + (2E)-Hexadecenoyl-[acp] => NAD + hexadecanoyl-acp | cytosol | 1.3.1.9, 2.3.1.86 | BAMF_RS26870 | -
Tetradecanoyl-[acyl-carrier protein]:malonyl-CoA C-acyltransferase(decarboxylating, oxoacyl- and enoyl-reducing) | NADH + 2 H+ + (2E)-Tetradecenoyl-[acp] => NAD + Myristoyl-ACP | cytosol | 1.3.1.9, 2.3.1.86 | BAMF_RS26870 | -
Octanoyl-[acyl-carrier protein]:malonyl-CoA C-acyltransferase(decarboxylating, oxoacyl- and enoyl-reducing and thioester-hydrolysing) | NADPH + H+ + (2E)-Octenoyl-[acp] => NADP + Octanoyl-ACP | cytosol | 1.3.1.10, 1.3.1.39, 2.3.1.85 | BAMF_RS24865 | -
Hexanoyl-[acyl-carrier protein]:malonyl-CoA C-acyltransferase(decarboxylating, oxoacyl- and enoyl-reducing) | NADH + H+ + (2E)-Hexenoyl-[acp] => NAD + Hexanoyl-ACP | cytosol | 1.3.1.9, 2.3.1.86 | BAMF_RS26870 | -